Pathway: Biosynthesis of secondary metabolites - Dietzia kunjamensis (part 3 of 3)
KEGG pathway dkn01110
Organism: Dietzia kunjamensis (Prokaryotes > Bacteria > Actinomycetota > Dietzia)
Genes are placed on KEGG's reference pathway by orthology. The organism may not use every step.

Further reactions
* L-Glutamate 5-semialdehyde <=> L-Glutamyl 5-phosphate. L-Glutamate 5-semialdehyde + Orthophosphate + NADP+ <=> L-Glutamyl 5-phosphate + NADPH + H+ (R03313, EC 1.2.1.41). Catalysed by glutamate-5-semialdehyde dehydrogenase: NHB83_05340.
* N-Acetyl-L-glutamate 5-semialdehyde <=> N-Acetyl-L-glutamate 5-phosphate. N-Acetyl-L-glutamate 5-semialdehyde + Orthophosphate + NADP+ <=> N-Acetyl-L-glutamate 5-phosphate + NADPH + H+ (R03443, EC 1.2.1.38). Catalysed by N-acetyl-gamma-glutamyl-phosphate reductase: argC (NHB83_06815).
* S-Adenosylmethioninamine + Putrescine <=> Spermidine. S-Adenosylmethioninamine + Putrescine <=> 5'-Methylthioadenosine + Spermidine (R01920, EC 2.5.1.16). Catalysed by spermidine synthase: NHB83_06995.
* sn-Glycerol 3-phosphate <=> Glycerone phosphate. sn-Glycerol 3-phosphate + NAD+ <=> Glycerone phosphate + NADH + H+ (R00842, EC 1.1.1.94). Catalysed by glycerol-3-phosphate dehydrogenase (NAD(P)+): NHB83_08885.
* sn-Glycerol 3-phosphate <=> Glycerone phosphate. sn-Glycerol 3-phosphate + NADP+ <=> Glycerone phosphate + NADPH + H+ (R00844, EC 1.1.1.94). Catalysed by glycerol-3-phosphate dehydrogenase (NAD(P)+): NHB83_08885.
* sn-Glycerol 3-phosphate <=> Glycerone phosphate. sn-Glycerol 3-phosphate + FAD <=> Glycerone phosphate + FADH2 (R00848, EC 1.1.5.3). Catalysed by glycerol-3-phosphate dehydrogenase: NHB83_04290, NHB83_15735.
* D-Ribulose 5-phosphate <=> D-Xylulose 5-phosphate (R01529, EC 5.1.3.1). Catalysed by ribulose-phosphate 3-epimerase: rpe (NHB83_07890).
* 2-Polyprenyl-6-methoxy-1,4-benzoquinone <=> 2-Polyprenyl-3-methyl-6-methoxy-1,4-benzoquinone. 2-Polyprenyl-6-methoxy-1,4-benzoquinone + S-Adenosyl-L-methionine <=> 2-Polyprenyl-3-methyl-6-methoxy-1,4-benzoquinone + S-Adenosyl-L-homocysteine (R08774). Catalysed by demethylmenaquinone methyltransferase / 2-methoxy-6-polyprenyl-1,4-benzoquinol methylase: NHB83_12390.
* D-Fructose 6-phosphate <=> D-Fructose 1,6-bisphosphate. ATP + D-Fructose 6-phosphate <=> ADP + D-Fructose 1,6-bisphosphate (R00756, EC 2.7.1.11). Catalysed by ATP-dependent phosphofructokinase / diphosphate-dependent phosphofructokinase: NHB83_09055.
* D-Fructose 1,6-bisphosphate <=> Glycerone phosphate + D-Glyceraldehyde 3-phosphate (R01068, EC 4.1.2.13). Catalysed by fructose-bisphosphate aldolase, class II: fbaA (NHB83_14505).
* D-Glyceraldehyde 3-phosphate <=> Glycerone phosphate (R01015, EC 5.3.1.1). Catalysed by triosephosphate isomerase (TIM): tpiA (NHB83_07830).
* D-Glyceraldehyde 3-phosphate <=> 3-Phospho-D-glyceroyl phosphate. D-Glyceraldehyde 3-phosphate + Orthophosphate + NAD+ <=> 3-Phospho-D-glyceroyl phosphate + NADH + H+ (R01061, EC 1.2.1.12). Catalysed by glyceraldehyde 3-phosphate dehydrogenase (phosphorylating): gap (NHB83_07840).
* D-Glyceraldehyde 3-phosphate + D-Fructose 6-phosphate <=> D-Erythrose 4-phosphate + D-Xylulose 5-phosphate. D-Fructose 6-phosphate + D-Glyceraldehyde 3-phosphate <=> D-Erythrose 4-phosphate + D-Xylulose 5-phosphate (R01067, EC 2.2.1.1). Catalysed by transketolase: tkt (NHB83_07800).
* D-Glyceraldehyde 3-phosphate + Sedoheptulose 7-phosphate <=> D-Xylulose 5-phosphate + D-Ribose 5-phosphate. Sedoheptulose 7-phosphate + D-Glyceraldehyde 3-phosphate <=> D-Ribose 5-phosphate + D-Xylulose 5-phosphate (R01641, EC 2.2.1.1). Catalysed by transketolase: tkt.
* D-Ribose 5-phosphate <=> 5-Phospho-alpha-D-ribose 1-diphosphate. ATP + D-Ribose 5-phosphate <=> AMP + 5-Phospho-alpha-D-ribose 1-diphosphate (R01049, EC 2.7.6.1). Catalysed by ribose-phosphate pyrophosphokinase: NHB83_11020.
* D-Ribose 5-phosphate <=> D-Ribulose 5-phosphate (R01056, EC 5.3.1.6). Catalysed by ribose 5-phosphate isomerase B: NHB83_05115.
* D-Glyceraldehyde 3-phosphate + Sedoheptulose 7-phosphate <=> D-Erythrose 4-phosphate + D-Fructose 6-phosphate. Sedoheptulose 7-phosphate + D-Glyceraldehyde 3-phosphate <=> D-Erythrose 4-phosphate + D-Fructose 6-phosphate (R08575, EC 2.2.1.2). Catalysed by transaldolase: tal (NHB83_07805).
* D-Fructose 6-phosphate <=> D-Fructose 1,6-bisphosphate. D-Fructose 1,6-bisphosphate + H2O <=> D-Fructose 6-phosphate + Orthophosphate (R00762, EC 3.1.3.11). Catalysed by fructose-1,6-bisphosphatase II: glpX (NHB83_09885).
* D-Fructose 6-phosphate <=> D-Fructose 1,6-bisphosphate. Diphosphate + D-Fructose 6-phosphate <=> Orthophosphate + D-Fructose 1,6-bisphosphate (R00764, EC 2.7.1.90). Catalysed by ATP-dependent phosphofructokinase / diphosphate-dependent phosphofructokinase: NHB83_09055.
* 2-Oxoadipate <=> Glutaryl-CoA. 2-Oxoadipate + CoA + NAD+ <=> Glutaryl-CoA + CO2 + NADH + H+ (R01933, EC 1.2.1.-). Catalysed by dihydrolipoyl dehydrogenase: lpdA.
* Indole <=> L-Tryptophan. L-Serine + Indole <=> L-Tryptophan + H2O (R00674, EC 4.2.1.20). Catalysed by tryptophan synthase alpha chain: trpA; tryptophan synthase beta chain: trpB; tryptophan synthase beta chain: NHB83_00115.
* Urea <=> Urea-1-carboxylate. ATP + Urea + HCO3- <=> ADP + Orthophosphate + Urea-1-carboxylate (R00774, EC 6.3.4.6). Catalysed by urea/guanidine carboxylase: NHB83_00660.
* Urea-1-carboxylate <=> CO2. Urea-1-carboxylate + H2O <=> 2 CO2 + 2 Ammonia (R00005, EC 3.5.1.54). Catalysed by allophanate hydrolase: atzF (NHB83_00665).
* Propanoyl-CoA <=> (S)-Methylmalonyl-CoA. ATP + Propanoyl-CoA + HCO3- <=> ADP + Orthophosphate + (S)-Methylmalonyl-CoA (R01859, EC 6.4.1.3). Catalysed by acetyl-CoA/propionyl-CoA/long-chain acyl-CoA carboxylase, biotin carboxylase, biotin carboxyl carrier protein: NHB83_04295; acetyl-CoA/propionyl-CoA carboxylase carboxyl transferase subunit: NHB83_05785; propionyl-CoA/long-chain acyl-CoA carboxylase carboxyl transferase subunit: NHB83_04315; acyl-CoA carboxylase epsilon subunit: NHB83_04310.
* Prephenate <=> 3-(4-Hydroxyphenyl)pyruvate. Prephenate + NAD+ <=> 3-(4-Hydroxyphenyl)pyruvate + CO2 + NADH + H+ (R01728, EC 1.3.1.12). Catalysed by prephenate dehydrogenase: NHB83_01670.
* Isocitrate <=> Oxalosuccinate. Isocitrate + NADP+ <=> Oxalosuccinate + NADPH + H+ (R01899, EC 1.1.1.42). Catalysed by isocitrate dehydrogenase: NHB83_04130, NHB83_09755.
* Oxalosuccinate <=> 2-Oxoglutarate. Oxalosuccinate <=> 2-Oxoglutarate + CO2 (R00268, EC 1.1.1.42). Catalysed by isocitrate dehydrogenase: NHB83_04130, NHB83_09755.
* (S)-Malate <=> Oxaloacetate. (S)-Malate + Quinone <=> Oxaloacetate + Hydroquinone (R00361, EC 1.1.5.4). Catalysed by malate dehydrogenase (quinone): mqo (NHB83_08600).
* (S)-Malate <=> Fumarate. (S)-Malate <=> Fumarate + H2O (R01082, EC 4.2.1.2). Catalysed by fumarate hydratase, class I: NHB83_09605; fumarate hydratase, class II: NHB83_09890.
* alpha-D-Glucose 6-phosphate <=> beta-D-Glucose 6-phosphate (R02739, EC 5.3.1.9). Catalysed by glucose-6-phosphate isomerase: pgi (NHB83_11420).
* beta-D-Glucose 6-phosphate <=> D-Glucono-1,5-lactone 6-phosphate. beta-D-Glucose 6-phosphate + NADP+ <=> D-Glucono-1,5-lactone 6-phosphate + NADPH + H+ (R02736, EC 1.1.1.363, 1.1.1.49). Catalysed by glucose-6-phosphate 1-dehydrogenase: NHB83_04910, zwf (NHB83_07810).
* D-Glucono-1,5-lactone 6-phosphate <=> 6-Phospho-D-gluconate. D-Glucono-1,5-lactone 6-phosphate + H2O <=> 6-Phospho-D-gluconate (R02035, EC 3.1.1.31). Catalysed by 6-phosphogluconolactonase: pgl (NHB83_07820).
* 6-Phospho-D-gluconate <=> D-Ribulose 5-phosphate. 6-Phospho-D-gluconate + NADP+ <=> D-Ribulose 5-phosphate + CO2 + NADPH + H+ (R01528, EC 1.1.1.44). Catalysed by 6-phosphogluconate dehydrogenase: gndA (NHB83_07235).
* 6-Phospho-D-gluconate <=> D-Ribulose 5-phosphate. 6-Phospho-D-gluconate + NAD+ <=> D-Ribulose 5-phosphate + CO2 + NADH + H+ (R10221, EC 1.1.1.343). Catalysed by 6-phosphogluconate dehydrogenase: gndA.
* beta-D-Glucose 6-phosphate <=> D-Glucono-1,5-lactone 6-phosphate. beta-D-Glucose 6-phosphate + NAD+ <=> D-Glucono-1,5-lactone 6-phosphate + NADH + H+ (R10907, EC 1.1.1.363). Catalysed by glucose-6-phosphate 1-dehydrogenase: NHB83_04910, zwf.
* alpha-D-Glucose 6-phosphate <=> beta-D-Fructose 6-phosphate (R02740, EC 5.3.1.9). Catalysed by glucose-6-phosphate isomerase: pgi.
* alpha-D-Glucose 6-phosphate <=> D-Fructose 6-phosphate (R13199, EC 5.3.1.9). Catalysed by glucose-6-phosphate isomerase: pgi.
* D-Gluconic acid <=> 6-Phospho-D-gluconate. ATP + D-Gluconic acid <=> ADP + 6-Phospho-D-gluconate (R01737, EC 2.7.1.12). Catalysed by gluconokinase: NHB83_04900.
* D-Glucose 6-phosphate <=> D-Fructose 6-phosphate (R00771, EC 5.3.1.9). Catalysed by glucose-6-phosphate isomerase: pgi.
* D-Glucose 6-phosphate <=> 1D-myo-Inositol 3-phosphate (R07324, EC 5.5.1.4). Catalysed by myo-inositol-1-phosphate synthase: NHB83_16915.
* 1D-myo-Inositol 3-phosphate <=> myo-Inositol. 1D-myo-Inositol 3-phosphate + H2O <=> myo-Inositol + Orthophosphate (R01187, EC 3.1.3.25). Catalysed by myo-inositol-1(or 4)-monophosphatase: NHB83_06585, NHB83_07165.
* Starch <=> D-Glucose 1-phosphate. Starch + Orthophosphate <=> Amylose + D-Glucose 1-phosphate (R02111, EC 2.4.1.1). Catalysed by 4-alpha-glucanotransferase: malQ (NHB83_03665).
* Starch <=> Maltose + Dextrin. Starch <=> Dextrin + Maltose (R02112, EC 3.2.1.1). Catalysed by maltose alpha-D-glucosyltransferase / alpha-amylase: treS (NHB83_02900).
* Maltodextrin <=> Maltose. Maltodextrin + H2O <=> Maltose (R11262, EC 3.2.1.1). Catalysed by maltose alpha-D-glucosyltransferase / alpha-amylase: treS.
* alpha,alpha-Trehalose <=> D-Glucose. alpha,alpha-Trehalose + Orthophosphate <=> D-Glucose + beta-D-Glucose 1-phosphate (R02727, EC 2.4.1.64). Catalysed by alpha,alpha-trehalose phosphorylase: NHB83_14075.
* L-Homoserine <=> O-Succinyl-L-homoserine. Succinyl-CoA + L-Homoserine <=> CoA + O-Succinyl-L-homoserine (R01777, EC 2.3.1.46). Catalysed by homoserine O-acetyltransferase/O-succinyltransferase: NHB83_04120.
* Succinate <=> Succinyl-CoA. ATP + Succinate + CoA <=> ADP + Orthophosphate + Succinyl-CoA (R00405, EC 6.2.1.5). Catalysed by succinyl-CoA synthetase alpha subunit: sucD (NHB83_11385); succinyl-CoA synthetase beta subunit: sucC (NHB83_11390).
* Succinate <=> Fumarate. Quinone + Succinate <=> Hydroquinone + Fumarate (R02164, EC 1.3.5.1). Catalysed by succinate dehydrogenase flavoprotein subunit: sdhA (NHB83_04195), NHB83_08790; succinate dehydrogenase iron-sulfur subunit: NHB83_04190, NHB83_08795; succinate dehydrogenase cytochrome b subunit: sdhC (NHB83_04205), NHB83_08785; succinate dehydrogenase membrane anchor subunit: NHB83_04200.
* Succinate <=> Succinyl-CoA. Succinyl-CoA + Acetate <=> Acetyl-CoA + Succinate (R10343, EC 2.8.3.18). Catalysed by succinyl-CoA:acetate CoA-transferase: NHB83_11975.
* L-Threonine <=> 2-Oxobutanoate. L-Threonine <=> 2-Oxobutanoate + Ammonia (R00996, EC 4.3.1.19). Catalysed by threonine dehydratase: ilvA.
* Fe-coproporphyrin III <=> Coproporphyrin III. Fe-coproporphyrin III + 2 H+ <=> Coproporphyrin III + Fe2+ (R11329, EC 4.99.1.9). Catalysed by protoporphyrin/coproporphyrin ferrochelatase: NHB83_07630.
* Aminofructose 6-phosphate <=> Iminoerythrose 4-phosphate. Aminofructose 6-phosphate + D-Ribose 5-phosphate <=> Iminoerythrose 4-phosphate + Sedoheptulose 7-phosphate (R06590, EC 2.2.1.1). Catalysed by transketolase: tkt.
* AMP <=> ADP. ATP + AMP <=> 2 ADP (R00127, EC 2.7.4.3). Catalysed by adenylate kinase: NHB83_11775.
* IMP <=> 1-(5'-Phosphoribosyl)-5-formamido-4-imidazolecarboxamide. IMP + H2O <=> 1-(5'-Phosphoribosyl)-5-formamido-4-imidazolecarboxamide (R01127, EC 3.5.4.10). Catalysed by phosphoribosylaminoimidazolecarboxamide formyltransferase / IMP cyclohydrolase: purH (NHB83_11370).
* IMP <=> Xanthosine 5'-phosphate. IMP + NAD+ + H2O <=> Xanthosine 5'-phosphate + NADH + H+ (R01130, EC 1.1.1.205). Catalysed by IMP dehydrogenase: guaB (NHB83_03960), NHB83_03965.
* Xanthosine 5'-phosphate <=> Xanthine. Xanthosine 5'-phosphate + Diphosphate <=> Xanthine + 5-Phospho-alpha-D-ribose 1-diphosphate (R02142, EC 2.4.2.8). Catalysed by hypoxanthine phosphoribosyltransferase: hpt (NHB83_02565).
* Xanthosine 5'-phosphate <=> Xanthosine. Xanthosine 5'-phosphate + H2O <=> Xanthosine + Orthophosphate (R02719, EC 3.1.3.5). Catalysed by 5'-nucleotidase: NHB83_01570.
* Xanthosine <=> Xanthine. Xanthosine + H2O <=> Xanthine + D-Ribose (R02143, EC 3.2.2.1). Catalysed by purine nucleosidase: NHB83_07565.
* Xanthosine <=> Xanthine. Xanthosine + Orthophosphate <=> Xanthine + alpha-D-Ribose 1-phosphate (R02297, EC 2.4.2.1). Catalysed by purine-nucleoside phosphorylase: NHB83_04255.
* L-Asparagine <=> L-Aspartate. L-Asparagine + H2O <=> L-Aspartate + Ammonia (R00485, EC 3.5.1.1). Catalysed by L-asparaginase: NHB83_06285.
* Sulfate <=> Adenylyl sulfate. ATP + Sulfate <=> Diphosphate + Adenylyl sulfate (R00529, EC 2.7.7.4). Catalysed by bifunctional enzyme CysN/CysC: cysC (NHB83_12645); sulfate adenylyltransferase subunit 2: cysD (NHB83_12650).
* L-Asparagine <=> L-Aspartate. ATP + L-Aspartate + L-Glutamine + H2O <=> AMP + Diphosphate + L-Asparagine + L-Glutamate (R00578, EC 6.3.5.4). Catalysed by asparagine synthase (glutamine-hydrolysing): asnB (NHB83_06005).
* (S)-Lactate <=> Pyruvate. (S)-Lactate + NAD+ <=> Pyruvate + NADH + H+ (R00703, EC 1.1.1.27). Catalysed by L-lactate dehydrogenase: NHB83_04030.
* Ethanol <=> Acetaldehyde. Ethanol + NADP+ <=> Acetaldehyde + NADPH + H+ (R00746, EC 1.1.1.2). Catalysed by alcohol dehydrogenase (NADP+): NHB83_00700.
* Ethanol <=> Acetaldehyde. Ethanol + NAD+ <=> Acetaldehyde + NADH + H+ (R00754, EC 1.1.1.1). Catalysed by alcohol dehydrogenase, propanol-preferring: NHB83_13040.
* 5-Phosphoribosylamine <=> 5-Phospho-alpha-D-ribose 1-diphosphate. 5-Phosphoribosylamine + Diphosphate + L-Glutamate <=> L-Glutamine + 5-Phospho-alpha-D-ribose 1-diphosphate + H2O (R01072, EC 2.4.2.14). Catalysed by amidophosphoribosyltransferase: purF (NHB83_03495).
* L-Leucine <=> 4-Methyl-2-oxopentanoate. L-Leucine + 2-Oxoglutarate <=> 4-Methyl-2-oxopentanoate + L-Glutamate (R01090, EC 2.6.1.42). Catalysed by branched-chain amino acid aminotransferase: NHB83_05975.
* Butanoyl-CoA <=> Crotonoyl-CoA. Butanoyl-CoA + FAD <=> FADH2 + Crotonoyl-CoA (R01175, EC 1.3.3.6, 1.3.8.7). Catalysed by acyl-CoA oxidase: NHB83_02220; acyl-CoA dehydrogenase: NHB83_02430, NHB83_02435, NHB83_04655, NHB83_09975, NHB83_11945, NHB83_12570, NHB83_15260, NHB83_15380, NHB83_16675, NHB83_16730, NHB83_18795, NHB83_18875.
* beta-D-Glucose <=> beta-D-Glucose 6-phosphate. Polyphosphate + beta-D-Glucose <=> Polyphosphate + beta-D-Glucose 6-phosphate (R02187, EC 2.7.1.63). Catalysed by polyphosphate glucokinase: NHB83_07160.
* Apo-[acyl-carrier protein] <=> Acyl-carrier protein. CoA + Apo-[acyl-carrier protein] <=> Adenosine 3',5'-bisphosphate + Acyl-carrier protein (R01625, EC 2.7.8.7). Catalysed by enterobactin synthetase component D / holo-[acyl-carrier protein] synthase: NHB83_08525.
* (S)-3-Hydroxybutanoyl-CoA <=> Acetoacetyl-CoA. (S)-3-Hydroxybutanoyl-CoA + NAD+ <=> Acetoacetyl-CoA + NADH + H+ (R01975, EC 1.1.1.35). Catalysed by 3-hydroxyacyl-CoA dehydrogenase / enoyl-CoA hydratase / 3-hydroxybutyryl-CoA epimerase: NHB83_03675.
* alpha-D-Glucose <=> alpha-D-Glucose 6-phosphate. Polyphosphate + alpha-D-Glucose <=> Polyphosphate + alpha-D-Glucose 6-phosphate (R02189, EC 2.7.1.63). Catalysed by polyphosphate glucokinase: NHB83_07160.
* N-Acetylornithine <=> N-Acetyl-L-glutamate 5-semialdehyde. N-Acetylornithine + 2-Oxoglutarate <=> N-Acetyl-L-glutamate 5-semialdehyde + L-Glutamate (R02283, EC 2.6.1.11). Catalysed by acetylornithine/N-succinyldiaminopimelate aminotransferase: NHB83_06830.
* Prunasin <=> Mandelonitrile. Prunasin + H2O <=> Mandelonitrile + D-Glucose (R02558, EC 3.2.1.21). Catalysed by beta-glucosidase: NHB83_10135.
* Long-chain alcohol <=> Wax ester. Long-chain acyl-CoA + Long-chain alcohol <=> CoA + Wax ester (R13459, EC 2.3.1.75). Catalysed by wax synthase / diacylglycerol O-acyltransferase: NHB83_03975, NHB83_03980, NHB83_04455.
* Prunasin <=> Amygdalin. Prunasin + D-Glucose <=> Amygdalin + H2O (R02985, EC 3.2.1.21). Catalysed by beta-glucosidase: NHB83_10135.
* (S)-3-Hydroxybutanoyl-CoA <=> Crotonoyl-CoA. (S)-3-Hydroxybutanoyl-CoA <=> Crotonoyl-CoA + H2O (R03026, EC 4.2.1.17). Catalysed by enoyl-CoA hydratase: NHB83_03605; 3-hydroxyacyl-CoA dehydrogenase / enoyl-CoA hydratase / 3-hydroxybutyryl-CoA epimerase: NHB83_03675.
* (S)-2-Methylbutanoyl-CoA <=> 2-Methylbut-2-enoyl-CoA. (S)-2-Methylbutanoyl-CoA + Acceptor <=> 2-Methylbut-2-enoyl-CoA + Reduced acceptor (R03172, EC 1.3.8.5, 1.3.8.7). Catalysed by acyl-CoA dehydrogenase: NHB83_02430, NHB83_02435, NHB83_04655, NHB83_09975, NHB83_11945, NHB83_12570, NHB83_15260, NHB83_15380, NHB83_16675, NHB83_16730, NHB83_18795, NHB83_18875; short-chain 2-methylacyl-CoA dehydrogenase: NHB83_11325.
* 5-Phosphoribosylamine <=> 5'-Phosphoribosylglycinamide. ATP + 5-Phosphoribosylamine + Glycine <=> ADP + Orthophosphate + 5'-Phosphoribosylglycinamide (R04144, EC 6.3.4.13). Catalysed by phosphoribosylamine---glycine ligase: purD (NHB83_03355).
* 5'-Phosphoribosylglycinamide <=> 5'-Phosphoribosyl-N-formylglycinamide. 10-Formyltetrahydrofolate + 5'-Phosphoribosylglycinamide <=> Tetrahydrofolate + 5'-Phosphoribosyl-N-formylglycinamide (R04325, EC 2.1.2.2). Catalysed by phosphoribosylglycinamide formyltransferase 1: purN (NHB83_11375).
* 5'-Phosphoribosyl-N-formylglycinamide <=> 2-(Formamido)-N1-(5'-phosphoribosyl)acetamidine. ATP + 5'-Phosphoribosyl-N-formylglycinamide + L-Glutamine + H2O <=> ADP + Orthophosphate + 2-(Formamido)-N1-(5'-phosphoribosyl)acetamidine + L-Glutamate (R04463, EC 6.3.5.3). Catalysed by phosphoribosylformylglycinamidine synthase subunit PurS: purS (NHB83_03440); phosphoribosylformylglycinamidine synthase subunit PurQ / glutaminase: purQ; phosphoribosylformylglycinamidine synthase subunit PurL: purL (NHB83_03470).
* 2-(Formamido)-N1-(5'-phosphoribosyl)acetamidine <=> Aminoimidazole ribotide. ATP + 2-(Formamido)-N1-(5'-phosphoribosyl)acetamidine <=> ADP + Orthophosphate + Aminoimidazole ribotide (R04208, EC 6.3.3.1). Catalysed by phosphoribosylformylglycinamidine cyclo-ligase: purM (NHB83_03500).
* Aminoimidazole ribotide <=> 5-Carboxyamino-1-(5-phospho-D-ribosyl)imidazole. ATP + Aminoimidazole ribotide + HCO3- <=> ADP + Orthophosphate + 5-Carboxyamino-1-(5-phospho-D-ribosyl)imidazole (R07404, EC 6.3.4.18). Catalysed by 5-(carboxyamino)imidazole ribonucleotide synthase: NHB83_04330.
* 5-Carboxyamino-1-(5-phospho-D-ribosyl)imidazole <=> 1-(5-Phospho-D-ribosyl)-5-amino-4-imidazolecarboxylate (R07405, EC 5.4.99.18). Catalysed by 5-(carboxyamino)imidazole ribonucleotide mutase: purE (NHB83_04335).
* 1-(5-Phospho-D-ribosyl)-5-amino-4-imidazolecarboxylate <=> 1-(5'-Phosphoribosyl)-5-amino-4-(N-succinocarboxamide)-imidazole. ATP + 1-(5-Phospho-D-ribosyl)-5-amino-4-imidazolecarboxylate + L-Aspartate <=> ADP + Orthophosphate + 1-(5'-Phosphoribosyl)-5-amino-4-(N-succinocarboxamide)-imidazole (R04591, EC 6.3.2.6). Catalysed by phosphoribosylaminoimidazole-succinocarboxamide synthase: NHB83_03410.
* 1-(5'-Phosphoribosyl)-5-amino-4-(N-succinocarboxamide)-imidazole <=> 1-(5'-Phosphoribosyl)-5-amino-4-imidazolecarboxamide. 1-(5'-Phosphoribosyl)-5-amino-4-(N-succinocarboxamide)-imidazole <=> Fumarate + 1-(5'-Phosphoribosyl)-5-amino-4-imidazolecarboxamide (R04559, EC 4.3.2.2). Catalysed by adenylosuccinate lyase: purB (NHB83_03395).
* 1-(5'-Phosphoribosyl)-5-amino-4-imidazolecarboxamide <=> 1-(5'-Phosphoribosyl)-5-formamido-4-imidazolecarboxamide. 10-Formyltetrahydrofolate + 1-(5'-Phosphoribosyl)-5-amino-4-imidazolecarboxamide <=> Tetrahydrofolate + 1-(5'-Phosphoribosyl)-5-formamido-4-imidazolecarboxamide (R04560, EC 2.1.2.3). Catalysed by phosphoribosylaminoimidazolecarboxamide formyltransferase / IMP cyclohydrolase: purH.
* 5'-Phosphoribosylglycinamide <=> 5'-Phosphoribosyl-N-formylglycinamide. Formate + ATP + 5'-Phosphoribosylglycinamide <=> ADP + Orthophosphate + 5'-Phosphoribosyl-N-formylglycinamide (R06974, EC 6.3.1.21). Catalysed by phosphoribosylglycinamide formyltransferase 2: purT (NHB83_14410).
* (2S,3S)-3-Hydroxy-2-methylbutanoyl-CoA <=> 2-Methylacetoacetyl-CoA. (2S,3S)-3-Hydroxy-2-methylbutanoyl-CoA + NAD+ <=> 2-Methylacetoacetyl-CoA + NADH + H+ (R04203, EC 1.1.1.35). Catalysed by 3-hydroxyacyl-CoA dehydrogenase / enoyl-CoA hydratase / 3-hydroxybutyryl-CoA epimerase: NHB83_03675.
* (2S,3S)-3-Hydroxy-2-methylbutanoyl-CoA <=> 2-Methylbut-2-enoyl-CoA. (2S,3S)-3-Hydroxy-2-methylbutanoyl-CoA <=> 2-Methylbut-2-enoyl-CoA + H2O (R04204, EC 4.2.1.17). Catalysed by enoyl-CoA hydratase: NHB83_03605; 3-hydroxyacyl-CoA dehydrogenase / enoyl-CoA hydratase / 3-hydroxybutyryl-CoA epimerase: NHB83_03675.
* 2-Octaprenyl-6-methoxy-1,4-benzoquinone <=> 2-Octaprenyl-3-methyl-6-methoxy-1,4-benzoquinone. 2-Octaprenyl-6-methoxy-1,4-benzoquinone + S-Adenosyl-L-methionine <=> 2-Octaprenyl-3-methyl-6-methoxy-1,4-benzoquinone + S-Adenosyl-L-homocysteine (R04990). Catalysed by demethylmenaquinone methyltransferase / 2-methoxy-6-polyprenyl-1,4-benzoquinol methylase: NHB83_12390.
* Very-long-chain acyl-CoA <=> Very-long-chain alpha-carboxyacyl-CoA. ATP + Very-long-chain acyl-CoA + HCO3- <=> ADP + Orthophosphate + Very-long-chain alpha-carboxyacyl-CoA (R13256, EC 6.4.1.-). Catalysed by acetyl-CoA/propionyl-CoA/long-chain acyl-CoA carboxylase, biotin carboxylase, biotin carboxyl carrier protein: NHB83_04295; long-chain acyl-CoA carboxylase carboxyl transferase subunit: NHB83_01400; propionyl-CoA/long-chain acyl-CoA carboxylase carboxyl transferase subunit: NHB83_04315; acyl-CoA carboxylase epsilon subunit: NHB83_04310.
* Bilirubin <=> Biliverdin. Bilirubin + Oxidised coenzyme F420-(gamma-Glu)n <=> Biliverdin + Reduced coenzyme F420-(gamma-Glu)n (R12481, EC 1.3.98.-). Catalysed by F420H(2)-dependent biliverdin reductase: NHB83_07395.
* Links Very-long-chain (3R)-3-hydroxyacyl-[acyl-carrier protein] and Very-long-chain 3-oxoacyl-[acyl-carrier protein]. Very-long-chain (3R)-3-hydroxyacyl-[acyl-carrier protein] + NADP+ <=> Very-long-chain 3-oxoacyl-[acyl-carrier protein] + NADPH + H+ (R13263, EC 1.1.1.-). Catalysed by meromycolic acid 3-oxoacyl-[acyl-carrier protein] reductase: fabG1, fabG.
* Links Very-long-chain acyl-[acyl-carrier protein] and Very-long-chain trans-2-enoyl-[acyl-carrier protein]. Very-long-chain acyl-[acyl-carrier protein] + NAD+ <=> Very-long-chain trans-2-enoyl-[acyl-carrier protein] + NADH + H+ (R13265, EC 1.3.1.118). Catalysed by meromycolic acid enoyl-[acyl-carrier protein] reductase: inhA.
* Meromycolic acid <=> Meromycoloyl-[acp Pks13]. ATP + Meromycolic acid + Acyl-carrier protein <=> AMP + Diphosphate + Meromycoloyl-[acp Pks13] (R13274, EC 6.2.1.-). Catalysed by fatty acyl-AMP ligase FadD32: fadD32 (NHB83_01390).
* Trehalose mycolic-beta-ketoester <=> Trehalose monomycolate. Trehalose monomycolate + NADP+ <=> Trehalose mycolic-beta-ketoester + NADPH + H+ (R13276). Catalysed by mycolic acid reductase: cmrA (NHB83_04990).
* Trehalose monomycolate <=> Trehalose dimycolate + alpha,alpha-Trehalose. 2 Trehalose monomycolate <=> alpha,alpha-Trehalose + Trehalose dimycolate (R13277, EC 2.3.1.122). Catalysed by diacylglycerol O-acyltransferase / trehalose O-mycolyltransferase / mycolyltransferase Ag85: NHB83_01370, NHB83_14110.
* UDP-glucose <=> D-Glucose 1-phosphate. UTP + D-Glucose 1-phosphate <=> Diphosphate + UDP-glucose (R00289, EC 2.7.7.9). Catalysed by UTP--glucose-1-phosphate uridylyltransferase: NHB83_11210.
* Sucrose <=> D-Fructose. Sucrose + H2O <=> D-Fructose + D-Glucose (R00801, EC 3.2.1.20). Catalysed by alpha-glucosidase: NHB83_05090.
* UDP-glucose <=> alpha,alpha'-Trehalose 6-phosphate. UDP-glucose + alpha-D-Glucose 6-phosphate <=> UDP + alpha,alpha'-Trehalose 6-phosphate (R02737, EC 2.4.1.15). Catalysed by trehalose 6-phosphate synthase: NHB83_03315.
* alpha,alpha'-Trehalose 6-phosphate <=> alpha,alpha-Trehalose. alpha,alpha'-Trehalose 6-phosphate + H2O <=> alpha,alpha-Trehalose + Orthophosphate (R02778, EC 3.1.3.12). Catalysed by trehalose 6-phosphate phosphatase: otsB (NHB83_02775).
* Prephytoene diphosphate <=> all-trans-Phytoene + Diphosphate (R07270, EC 2.5.1.32). Catalysed by 15-cis-phytoene synthase: NHB83_12345.
* Enzyme N6-(dihydrolipoyl)lysine + NAD+ <=> Enzyme N6-(lipoyl)lysine + NADH + H+ (R07618, EC 1.8.1.4). Catalysed by dihydrolipoyl dehydrogenase: lpdA.
* Long-chain acyl-[acyl-carrier protein] + NAD+ <=> Long-chain trans-2-enoyl-[acyl-carrier protein] + NADH + H+ (R13261, EC 1.3.1.118). Catalysed by meromycolic acid enoyl-[acyl-carrier protein] reductase: inhA.

Other genes on the map
* NHB83_14780: ketoacyl-ACP synthase III [K11608; EC 2.3.1.301]
* pks13 (NHB83_01395): polyketide synthase Pks13 [K12437]

Modules complete in this genome
* Valine/isoleucine biosynthesis, pyruvate => valine / 2-oxobutanoate => isoleucine (M00019)
* Cysteine biosynthesis, serine => cysteine (M00021)
* C10-C20 isoprenoid biosynthesis, bacteria (M00364)
* C10-C20 isoprenoid biosynthesis, archaea (M00365)
* Glyoxylate cycle (M00012)
* Pantothenate biosynthesis, valine/L-aspartate => pantothenate (M00119)
* Threonine biosynthesis, aspartate => homoserine => threonine (M00018)
* C5 isoprenoid biosynthesis, non-mevalonate pathway (M00096)
* Leucine biosynthesis, 2-oxoisovalerate => 2-oxoisocaproate (M00432)
* Siroheme biosynthesis, glutamyl-tRNA => siroheme (M00846)
* dTDP-L-Rha biosynthesis, Glc-1P => dTDP-L-Rha (M00793)
